AGORA2 Enterococcus faecium 841V03: genome-scale metabolic model of Enterococcus faecium 841V03 (version 2.01)
AGORA2 reconstructs the metabolism of human-associated microbes: drafts from KBase/ModelSEED refined with the DEMETER pipeline (Heinken et al. 2023, PMID 36658342).

The model has 1058 reactions, 933 metabolites and 719 genes. Metabolites by compartment: cytosol 785, extracellular space 148.

Subsystems (reactions, genes):
- Exchange/demand reaction: 161, 114
- Transport, extracellular: 153, 178
- Glycerophospholipid metabolism: 112, 21
- Fatty acid synthesis: 101, 6
- Cell wall biosynthesis: 57, 25
- Nucleotide interconversion: 57, 31
- Glycolysis/gluconeogenesis: 29, 37
- Pentose phosphate pathway: 24, 22
- Pyrimidine synthesis: 22, 16
- Ubiquinone and other terpenoid-quinone biosynthesis: 19, 2
- Pyruvate metabolism: 18, 19
- Peptide metabolism: 18, 3
- Methionine and cysteine metabolism: 12, 18
- Terpenoid backbone biosynthesis: 12, 5
- Arginine and proline metabolism: 11, 11
- Aminosugar metabolism: 11, 11
- Purine synthesis: 11, 12
- Phenylalanine metabolism: 11, 13
- Folate metabolism: 11, 12
- Starch and sucrose metabolism: 10, 10
- NAD metabolism: 10, 8
- Pentose and glucuronate interconversions: 9, 8
- CoA synthesis: 9, 10
- Fructose and mannose metabolism: 9, 9
- Plant polysaccharide degradation: 8, 4
- Glycine, serine, alanine, and threonine metabolism: 8, 8
- Lysine metabolism: 7, 6
- Purine catabolism: 7, 6
- Valine, leucine, and isoleucine metabolism: 7, 4
- Pyrimidine catabolism: 7, 6
- Citric acid cycle: 7, 6
- Vitamin B12 metabolism: 6, 0
- Alanine and aspartate metabolism: 6, 8
- Glutamate metabolism: 6, 6
- Reactions with no subsystem: 6, 6
- Galactose metabolism: 6, 9
- Tyrosine metabolism: 5, 8
- Glutathione metabolism: 5, 6
- Squalene and cholesterol synthesis: 5, 5
- Thiamine metabolism: 5, 6
- Propanoate metabolism: 4, 4
- Nucleotide salvage pathway: 4, 4
- Drug metabolism: 4, 2
- Cholesterol metabolism: 4, 4
- Vitamin B6 metabolism: 4, 5
- Vitamin B2 metabolism: 4, 7
- Bile acid metabolism: 4, 3
- Inositol phosphate metabolism: 3, 1
- Benzoate degradation: 2, 2
- Butanoate metabolism: 2, 1
- Fatty acid oxidation: 2, 4
- Nucleotide sugar metabolism: 2, 3
- Urea cycle: 2, 1
- Others: 2, 5
- ROS detoxification: 2, 2
- Glyoxylate and dicarboxylate metabolism: 2, 1
- Biotin metabolism: 1, 3
- Heme synthesis: 1, 1
- Heparan sulfate degradation: 1, 2
- tRNA Charging: 1, 1
- Miscellaneous: 1, 0
- Selenoamino acid metabolism: 1, 1
- Biosynthesis of siderophore group nonribosomal peptides: 1, 2
- Aminophosphonate metabolism: 1, 1
- Oxidative phosphorylation: 1, 1
- Lipoate metabolism: 1, 1
- Lipopolysaccharide biosynthesis: 1, 1
- Sulfur metabolism: 1, 2
- Unassigned: 1, 3